One subsystem of 1538463.5 (emmamglass/ProbioticsAndWomensHealth), a genome-scale metabolic model of Nocardia donostiensis: 13 reactions and 21 genes.
The model file names no subsystems; reactions are grouped by the subsystem or pathway that their identifiers have in BiGG, VMH, KEGG or MetaCyc, so a group may be only a fragment of its pathway.
Gene identifiers with a prefix, such as nbr:O3I_031915, appear to be sequence matches in KEGG and can belong to other species.

- 2 Pyruvate + H+ -> ALCTT + CO2 in the cytosol. Acetolactate Synthase (EC 2.2.1.6), encoded by nbr:O3I_031915 or ncy:NOCYR_5379 or ntp:CRH09_28500 or mdx:BTO20_27760 or noz:DMB37_20000.
- NADPH + H+ + ALCTT <-> 2,3-Dihydroxy-isovalerate + NADP in the cytosol. 2,3-Dihydroxy-3-Methylbutanoate:Nadp+ Oxidoreductase (Isomerizing) (EC 1.1.1.86), encoded by nfa:NFA_42300.
- 2,3-Dihydroxy-isovalerate -> H2O + 3-Methyl-2-oxobutanoate in the cytosol. 2,3-Dihydroxy-3-methylbutanoate hydro-lyase (EC 4.2.1.9), encoded by ncy:NOCYR_3968 or nod:FOH10_14580.
- H2O + 3-Methyl-2-oxobutanoate + 5-10-Methylenetetrahydrofolate <-> 2-Dehydropantoate + Tetrahydrofolate in the cytosol. 3-CH3-2-OXOBUTANOATE-OH-CH3-XFER-RXN (EC 2.1.2.11), encoded by ncy:NOCYR_1725.
- apo-ACP + CoA <-> Adenosine 3-5-bisphosphate + ACP in the cytosol. CoA:apo-[acyl-carrier-protein] pantetheinephosphotransferase (EC 2.7.8.-, 2.7.8.7), encoded by ahm:TL08_17625 or acad:UA74_21000 or ncy:NOCYR_1267.
- Pantetheine + ATP <-> Phosphopantetheine + ADP + H+ in the cytosol. ATP:pantothenate 4'-phosphotransferase (EC 2.7.1.33, 2.7.1.34), encoded by ncy:NOCYR_4591 or ncy:NOCYR_0417 or cms:CMS2660.
- ATP + Phosphopantetheine -> PPi + Dephospho-CoA in the cytosol. Pantetheine-Phosphate Adenylyltransferase (EC 2.7.7.3), encoded by nfa:NFA_41890.
- Dephospho-CoA + ATP -> ADP + CoA + H+ in the cytosol. Dephospho-Coa Kinase (EC 2.7.1.24), encoded by amo:Anamo_1411 or ncy:NOCYR_2105 or jte:ASJ30_08405.
- N-Pantothenoylcysteine + ATP <-> ADP + H+ + (R)-4'-Phosphopantothenoyl-L-cysteine in the cytosol. ATP:pantothenate 4'-phosphotransferase (EC 2.7.1.33), encoded by ncy:NOCYR_4591 or ncy:NOCYR_0417 or cms:CMS2660.
- (R)-4'-Phosphopantothenoyl-L-cysteine + H+ -> Phosphopantetheine + CO2 in the cytosol. N-[(R)-4'-Phosphopantothenoyl]-L-cysteine carboxy-lyase (EC 4.1.1.36), encoded by rpc:RPC_0380 or nfa:NFA_36140.
- H2O [cytosol] + ATP [cytosol] + PAN [extracellular] -> ADP [cytosol] + Phosphate [cytosol] + H+ [cytosol] + PAN [cytosol]. ATP:pantothenate 4-phosphotransferase, no gene assigned.
- ATP + PAN <-> ADP + H+ + 4-phosphopantothenate in the cytosol. ATP:pantothenate 4'-phosphotransferase (EC 2.7.1.33), encoded by ncy:NOCYR_4591 or ncy:NOCYR_0417 or cms:CMS2660.
- 4-phosphopantothenate + CTP + L-Cysteine -> PPi + CMP + 2 H+ + (R)-4'-Phosphopantothenoyl-L-cysteine in the cytosol. (R)-4'-Phosphopantothenate:L-Cysteine Ligase (EC 6.3.2.5), encoded by rpc:RPC_0380 or nfa:NFA_36140.

Genes: nbr:O3I_031915, ncy:NOCYR_5379, ntp:CRH09_28500, mdx:BTO20_27760, noz:DMB37_20000, amo:Anamo_1411, ncy:NOCYR_2105, jte:ASJ30_08405, rpc:RPC_0380, nfa:NFA_36140, nfa:NFA_42300, ahm:TL08_17625, acad:UA74_21000, ncy:NOCYR_1267, ncy:NOCYR_1725, ncy:NOCYR_4591, ncy:NOCYR_0417, cms:CMS2660, ncy:NOCYR_3968, nod:FOH10_14580, nfa:NFA_41890

Subsystem: Pantothenate and CoA biosynthesis